One subsystem of ecModel_batch (SysBioChalmers/EnzymeConstrained_humanModels), a genome-scale metabolic model of Homo sapiens: 216 reactions and 57 genes (part 2 of 2).

117. Aldehyde Dehydrogenase (NAD+) (No2)
   1.1574e-06 prot_P30837 [extracellular] + pmet_RE3346M [mitochondria] -> 3alpha,7alpha,12alpha-trihydroxy-5beta-cholestan-27-al [mitochondria] + H2O [mitochondria] + NAD+ [mitochondria]
   Genes: ALDH1B1

118. Aldehyde Dehydrogenase (NAD+) (No3)
   1.1574e-06 prot_P49419 [extracellular] + pmet_RE3346M [mitochondria] -> 3alpha,7alpha,12alpha-trihydroxy-5beta-cholestan-27-al [mitochondria] + H2O [mitochondria] + NAD+ [mitochondria]
   Genes: ALDH7A1

119. UDP-Glucuronosyltransferase (UGT) cytosolic (chenodeoxycholic acid) (No1)
   UDP-glucuronate [cytosol] + Chenodeoxycholate [cytosol] + 1.9399e-07 prot_Q6UWM9 [extracellular] -> UDP [cytosol] + Chenodeoxycholic acid-24glucuronide, CDCA-24G [cytosol]
   Genes: UGT2A3

120. UDP-Glucuronosyltransferase (UGT) cytosolic (chenodeoxycholic acid) (No1)
   UDP-glucuronate [cytosol] + Chenodeoxycholate [cytosol] + 1.9399e-07 prot_P16662 [extracellular] -> UDP [cytosol] + Chenodeoxycholic acid-3glucuronide, CDCA-3G [cytosol]
   Genes: UGT2B7

121. UDP-Glucuronosyltransferase (UGT) ER (chenodeoxycholic acid) (No1)
   UDP-glucuronate [endoplasmic reticulum] + Chenodeoxycholate [endoplasmic reticulum] + 1.9399e-07 prot_P16662 [extracellular] -> UDP [endoplasmic reticulum] + Chenodeoxycholic acid-3glucuronide, CDCA-3G [endoplasmic reticulum]
   Genes: UGT2B7

122. UDP-Glucuronosyltransferase (UGT) cytosolic (hyocholic acid) (No1)
   UDP-glucuronate [cytosol] + Hyocholic acid; gamma-Muricholate [cytosol] + 1.9399e-07 prot_P16662 [extracellular] -> UDP [cytosol] + Hyocholic acid-24glucuronide, HCA-24G [cytosol]
   Genes: UGT2B7

123. UDP-Glucuronosyltransferase (UGT) (hyocholic acid) (No1)
   UDP-glucuronate [endoplasmic reticulum] + Hyocholic acid; gamma-Muricholate [endoplasmic reticulum] + 1.9399e-07 prot_P16662 [extracellular] -> UDP [endoplasmic reticulum] + Hyocholic acid-24glucuronide, HCA-24G [endoplasmic reticulum]
   Genes: UGT2B7

124. UDP-Glucuronosyltransferase (UGT) cytosolic (hyocholic acid) (No1)
   UDP-glucuronate [cytosol] + Hyocholic acid; gamma-Muricholate [cytosol] + 1.9399e-07 prot_P16662 [extracellular] -> UDP [cytosol] + Hyocholic acid-6glucuronide, HCA-6G [cytosol]
   Genes: UGT2B7

125. UDP-Glucuronosyltransferase (UGT) ER (hyocholic acid) (No1)
   UDP-glucuronate [endoplasmic reticulum] + Hyocholic acid; gamma-Muricholate [endoplasmic reticulum] + 1.9399e-07 prot_P16662 [extracellular] -> UDP [endoplasmic reticulum] + Hyocholic acid-6glucuronide, HCA-6G [endoplasmic reticulum]
   Genes: UGT2B7

126. UDP-Glucuronosyltransferase (UGT) cytosolic (hyodeoxycholic acid) (No1)
   hyodeoxycholate [cytosol] + UDP-glucuronate [cytosol] + 1.9399e-07 prot_Q6UWM9 [extracellular] -> H+ [cytosol] + UDP [cytosol] + Hyodeoxycholic acid-24glucuronide, HDCA-24G [cytosol]
   Genes: UGT2A3

127. UDP-Glucuronosyltransferase (UGT) cytosolic (hyodeoxycholic acid) (No1)
   hyodeoxycholate [cytosol] + UDP-glucuronate [cytosol] + 1.9399e-07 prot_P16662 [extracellular] -> H+ [cytosol] + UDP [cytosol] + Hyodeoxycholic acid-6glucuronide, HDCA-6G [cytosol]
   Genes: UGT2B7

128. UDP-Glucuronosyltransferase (UGT) ER (hyodeoxycholic acid) (No1)
   UDP-glucuronate [endoplasmic reticulum] + hyodeoxycholate [endoplasmic reticulum] + 1.9399e-07 prot_P16662 [extracellular] -> H+ [endoplasmic reticulum] + UDP [endoplasmic reticulum] + Hyodeoxycholic acid-6glucuronide, HDCA-6G [endoplasmic reticulum]
   Genes: UGT2B7

129. UDP-Glucuronosyltransferase (UGT) cytosolic (lithocholic acid) (No1)
   lithocholate [cytosol] + UDP-glucuronate [cytosol] + 1.9399e-07 prot_P16662 [extracellular] -> UDP [cytosol] + Lithocholic acid-24glucuronide, CDCA-24G [cytosol]
   Genes: UGT2B7

130. UDP-Glucuronosyltransferase (UGT) ER (lithocholic acid) (No1)
   lithocholate [endoplasmic reticulum] + UDP-glucuronate [endoplasmic reticulum] + 1.9399e-07 prot_P16662 [extracellular] -> UDP [endoplasmic reticulum] + Lithocholic acid-24glucuronide, CDCA-24G [endoplasmic reticulum]
   Genes: UGT2B7

131. UDP-Glucuronosyltransferase (UGT) cytosolic (lithocholic acid) (No1)
   lithocholate [cytosol] + UDP-glucuronate [cytosol] + 1.9399e-07 prot_P16662 [extracellular] -> UDP [cytosol] + Lithocholic acid-3glucuronide, CDCA-3G [cytosol]
   Genes: UGT2B7

132. UDP-Glucuronosyltransferase (UGT) ER (lithocholic acid) (No1)
   lithocholate [endoplasmic reticulum] + UDP-glucuronate [endoplasmic reticulum] + 1.9399e-07 prot_P16662 [extracellular] -> UDP [endoplasmic reticulum] + Lithocholic acid-3glucuronide, CDCA-3G [endoplasmic reticulum]
   Genes: UGT2B7

133. 3Alpha-Hydroxysteroid 3-Dehydrogenase (Si-Specific), EC 1.1.1.50
   5beta-cholestane-3alpha,7alpha-diol + 2 NADP+ -> 2 H+ + 2 NADPH + 7alpha-hydroxycholest-4-en-3-one  (mitochondria)

134. 3Alpha-Hydroxysteroid 3-Dehydrogenase (Si-Specific) (reversible), EC 1.1.1.50
   2 H+ + 2 NADPH + 7alpha-hydroxycholest-4-en-3-one -> 5beta-cholestane-3alpha,7alpha-diol + 2 NADP+  (mitochondria)

135. (No1)
   5beta-cholestane-3alpha,7alpha-diol [mitochondria] + H+ [mitochondria] + NADPH [mitochondria] + O2 [mitochondria] + 0.0012801 prot_Q02318 [extracellular] -> 5beta-cholestane-3alpha,7alpha,27-triol [mitochondria] + H2O [mitochondria] + NADP+ [mitochondria]
   Genes: CYP27A1

136. (No1)
   5beta-cholestane-3alpha,7alpha,27-triol [mitochondria] + NAD+ [mitochondria] + 0.0038052 prot_Q02318 [extracellular] -> 3alpha,7alpha-dihydroxy-5beta-cholestan-27-al [mitochondria] + H+ [mitochondria] + NADH [mitochondria]
   Genes: CYP27A1

137. (No1)
   3alpha,7alpha-dihydroxy-5beta-cholestan-27-al [mitochondria] + H2O [mitochondria] + NADP+ [mitochondria] + 0.0038052 prot_Q02318 [extracellular] -> 3alpha,7alpha-dihydroxy-5beta-cholestanate [mitochondria] + 2 H+ [mitochondria] + NADPH [mitochondria]
   Genes: CYP27A1

138. RE2814M (reversible), EC 3.5.1.14
   H+ + NADH + 7alpha-hydroxycholest-4-en-3-one -> 26-hydroxycholesterol + NAD+  (mitochondria)

139. RE2814, EC 3.5.1.14
   26-hydroxycholesterol + NAD+ -> H+ + NADH + 7alpha-hydroxycholest-4-en-3-one  (mitochondria)

140. (arm)
   3alpha,7alpha-dihydroxy-5beta-cholestan-26-al + H+ + NADH -> pmet_HMR_1684  (cytosol)
   Genes: ADHFE1 or ADH5

141. (No1)
   0.0064977 prot_Q8IWW8 [extracellular] + pmet_HMR_1684 [cytosol] -> 5beta-cholestane-3alpha,7alpha,26-triol [cytosol] + NAD+ [cytosol]
   Genes: ADHFE1

142. (reversible) (arm)
   5beta-cholestane-3alpha,7alpha,26-triol + NAD+ -> pmet_HMR_1684_REV  (cytosol)
   Genes: ADHFE1 or ADH5

143. (reversible) (No1)
   0.0064977 prot_Q8IWW8 [extracellular] + pmet_HMR_1684_REV [cytosol] -> 3alpha,7alpha-dihydroxy-5beta-cholestan-26-al [cytosol] + H+ [cytosol] + NADH [cytosol]
   Genes: ADHFE1

144. (arm)
   3alpha,7alpha-dihydroxy-5beta-cholestan-26-al + H2O + NAD+ -> pmet_HMR_1692  (cytosol)
   Genes: ALDH3A2 or ALDH2 or ALDH1B1 or ALDH9A1 or ALDH7A1

145. (No1)
   7.9365e-05 prot_P51648 [extracellular] + pmet_HMR_1692 [cytosol] -> 3alpha,7alpha-dihydroxy-5beta-cholestanate [cytosol] + 2 H+ [cytosol] + NADH [cytosol]
   Genes: ALDH3A2

146. (arm)
   3alpha,7alpha-dihydroxy-5beta-cholestanate + ATP + CoA -> pmet_HMR_1697  (cytosol)
   Genes: SLC27A5 or SLC27A2

147. (No1)
   0.00017815 prot_Q9Y2P5 [extracellular] + pmet_HMR_1697 [cytosol] -> 25(R)DHCA-CoA [cytosol] + AMP [cytosol] + PPi [cytosol]
   Genes: SLC27A5

148. (No2)
   0.0095785 prot_O14975 [extracellular] + pmet_HMR_1697 [cytosol] -> 25(R)DHCA-CoA [cytosol] + AMP [cytosol] + PPi [cytosol]
   Genes: SLC27A2

149. (reversible) (arm)
   3alpha,7alpha-dihydroxy-5beta-cholestanate + 2 H+ + NADH -> pmet_HMR_1692_REV  (cytosol)
   Genes: ALDH3A2 or ALDH2 or ALDH1B1 or ALDH9A1 or ALDH7A1

150. (reversible) (No1)
   1.1574e-06 prot_P51648 [extracellular] + pmet_HMR_1692_REV [cytosol] -> 3alpha,7alpha-dihydroxy-5beta-cholestan-26-al [cytosol] + H2O [cytosol] + NAD+ [cytosol]
   Genes: ALDH3A2

151. (reversible) (No2)
   1.1574e-06 prot_P05091 [extracellular] + pmet_HMR_1692_REV [cytosol] -> 3alpha,7alpha-dihydroxy-5beta-cholestan-26-al [cytosol] + H2O [cytosol] + NAD+ [cytosol]
   Genes: ALDH2

152. (reversible) (No3)
   1.1574e-06 prot_P30837 [extracellular] + pmet_HMR_1692_REV [cytosol] -> 3alpha,7alpha-dihydroxy-5beta-cholestan-26-al [cytosol] + H2O [cytosol] + NAD+ [cytosol]
   Genes: ALDH1B1

153. (reversible) (No4)
   1.1574e-06 prot_P49189 [extracellular] + pmet_HMR_1692_REV [cytosol] -> 3alpha,7alpha-dihydroxy-5beta-cholestan-26-al [cytosol] + H2O [cytosol] + NAD+ [cytosol]
   Genes: ALDH9A1

154. (reversible) (No5)
   1.1574e-06 prot_P49419 [extracellular] + pmet_HMR_1692_REV [cytosol] -> 3alpha,7alpha-dihydroxy-5beta-cholestan-26-al [cytosol] + H2O [cytosol] + NAD+ [cytosol]
   Genes: ALDH7A1

155. (No2)
   7.9365e-05 prot_P05091 [extracellular] + pmet_HMR_1692 [cytosol] -> 3alpha,7alpha-dihydroxy-5beta-cholestanate [cytosol] + 2 H+ [cytosol] + NADH [cytosol]
   Genes: ALDH2

156. (No3)
   7.9365e-05 prot_P30837 [extracellular] + pmet_HMR_1692 [cytosol] -> 3alpha,7alpha-dihydroxy-5beta-cholestanate [cytosol] + 2 H+ [cytosol] + NADH [cytosol]
   Genes: ALDH1B1

157. (No4)
   7.9365e-05 prot_P49189 [extracellular] + pmet_HMR_1692 [cytosol] -> 3alpha,7alpha-dihydroxy-5beta-cholestanate [cytosol] + 2 H+ [cytosol] + NADH [cytosol]
   Genes: ALDH9A1

158. (No5)
   7.9365e-05 prot_P49419 [extracellular] + pmet_HMR_1692 [cytosol] -> 3alpha,7alpha-dihydroxy-5beta-cholestanate [cytosol] + 2 H+ [cytosol] + NADH [cytosol]
   Genes: ALDH7A1

159. (reversible) (No2)
   1.5288e-07 prot_P11766 [extracellular] + pmet_HMR_1684_REV [cytosol] -> 3alpha,7alpha-dihydroxy-5beta-cholestan-26-al [cytosol] + H+ [cytosol] + NADH [cytosol]
   Genes: ADH5

160. (No2)
   5.4466e-07 prot_P11766 [extracellular] + pmet_HMR_1684 [cytosol] -> 5beta-cholestane-3alpha,7alpha,26-triol [cytosol] + NAD+ [cytosol]
   Genes: ADH5

161. (arm)
   chenodeoxycholoyl-CoA + H2O -> pmet_HMR_1718  (cytosol)
   Genes: ACOT7 or ACOT2 or ACOT1

162. (No1)
   8.4175e-07 prot_O00154 [extracellular] + pmet_HMR_1718 [cytosol] -> chenodiol [cytosol] + CoA [cytosol] + H+ [cytosol]
   Genes: ACOT7

163. (reversible) (arm)
   ATP + chenodiol + CoA -> pmet_HMR_1726_REV  (cytosol)
   Genes: SLC27A5 or SLC27A2

164. (reversible) (No1)
   0.00017815 prot_Q9Y2P5 [extracellular] + pmet_HMR_1726_REV [cytosol] -> AMP [cytosol] + chenodeoxycholoyl-CoA [cytosol] + PPi [cytosol]
   Genes: SLC27A5

165. (arm)
   AMP + chenodeoxycholoyl-CoA + PPi -> pmet_HMR_1726  (cytosol)
   Genes: SLC27A5 or SLC27A2

166. (No1)
   0.00017815 prot_Q9Y2P5 [extracellular] + pmet_HMR_1726 [cytosol] -> ATP [cytosol] + chenodiol [cytosol] + CoA [cytosol]
   Genes: SLC27A5

167. (No2)
   0.00023148 prot_O14975 [extracellular] + pmet_HMR_1726 [cytosol] -> ATP [cytosol] + chenodiol [cytosol] + CoA [cytosol]
   Genes: SLC27A2

168. (reversible) (No2)
   0.0095785 prot_O14975 [extracellular] + pmet_HMR_1726_REV [cytosol] -> AMP [cytosol] + chenodeoxycholoyl-CoA [cytosol] + PPi [cytosol]
   Genes: SLC27A2

169. (No2)
   8.4175e-07 prot_P49753 [extracellular] + pmet_HMR_1718 [cytosol] -> chenodiol [cytosol] + CoA [cytosol] + H+ [cytosol]
   Genes: ACOT2

170. (No3)
   8.4175e-07 prot_Q86TX2 [extracellular] + pmet_HMR_1718 [cytosol] -> chenodiol [cytosol] + CoA [cytosol] + H+ [cytosol]
   Genes: ACOT1

171. (arm)
   AMP + chenodeoxycholoyl-CoA + PPi -> pmet_HMR_1727  (endoplasmic reticulum)
   Genes: SLC27A5 or SLC27A2

172. (No1)
   0.00017815 prot_Q9Y2P5 [extracellular] + pmet_HMR_1727 [endoplasmic reticulum] -> ATP [endoplasmic reticulum] + chenodiol [endoplasmic reticulum] + CoA [endoplasmic reticulum]
   Genes: SLC27A5

173. (reversible) (arm)
   ATP + chenodiol + CoA -> pmet_HMR_1727_REV  (endoplasmic reticulum)
   Genes: SLC27A5 or SLC27A2

174. (reversible) (No1)
   0.00017815 prot_Q9Y2P5 [extracellular] + pmet_HMR_1727_REV [endoplasmic reticulum] -> AMP [endoplasmic reticulum] + chenodeoxycholoyl-CoA [endoplasmic reticulum] + PPi [endoplasmic reticulum]
   Genes: SLC27A5

175. (reversible) (No2)
   0.0095785 prot_O14975 [extracellular] + pmet_HMR_1727_REV [endoplasmic reticulum] -> AMP [endoplasmic reticulum] + chenodeoxycholoyl-CoA [endoplasmic reticulum] + PPi [endoplasmic reticulum]
   Genes: SLC27A2

176. (No2)
   0.00023148 prot_O14975 [extracellular] + pmet_HMR_1727 [endoplasmic reticulum] -> ATP [endoplasmic reticulum] + chenodiol [endoplasmic reticulum] + CoA [endoplasmic reticulum]
   Genes: SLC27A2

177. (arm)
   3alpha,7alpha,12alpha,25-tetrahydroxy-5beta-cholestane-24-one + H+ + NADPH -> pmet_HMR_1813  (endoplasmic reticulum)
   Genes: HSD3B7 or HTATIP2 or RDH10 or CBR4 or CTBP1 or RDH13 or BDH2 or HSD11B1L or WWOX or AKR1C1 or ADH5 or AKR1B10 or HSD17B11 or HSD17B8 or RDH14

178. (No1)
   0.0015753 prot_Q9H2F3 [extracellular] + pmet_HMR_1813 [endoplasmic reticulum] -> 5beta-cholestane-3alpha,7alpha,12alpha,24s,25-pentol [endoplasmic reticulum] + NADP+ [endoplasmic reticulum]
   Genes: HSD3B7

179. (reversible) (arm)
   5beta-cholestane-3alpha,7alpha,12alpha,24s,25-pentol + NADP+ -> pmet_HMR_1813_REV  (endoplasmic reticulum)
   Genes: HSD3B7 or HTATIP2 or RDH10 or CBR4 or CTBP1 or RDH13 or BDH2 or HSD11B1L or WWOX or AKR1C1 or ADH5 or AKR1B10 or HSD17B11 or HSD17B8 or RDH14

180. (reversible) (No1)
   0.0015753 prot_Q9H2F3 [extracellular] + pmet_HMR_1813_REV [endoplasmic reticulum] -> 3alpha,7alpha,12alpha,25-tetrahydroxy-5beta-cholestane-24-one [endoplasmic reticulum] + H+ [endoplasmic reticulum] + NADPH [endoplasmic reticulum]
   Genes: HSD3B7

181. (reversible) (No2)
   1.1067e-06 prot_Q9BUP3 [extracellular] + pmet_HMR_1813_REV [endoplasmic reticulum] -> 3alpha,7alpha,12alpha,25-tetrahydroxy-5beta-cholestane-24-one [endoplasmic reticulum] + H+ [endoplasmic reticulum] + NADPH [endoplasmic reticulum]
   Genes: HTATIP2

182. (reversible) (No3)
   0.15432 prot_Q8IZV5 [extracellular] + pmet_HMR_1813_REV [endoplasmic reticulum] -> 3alpha,7alpha,12alpha,25-tetrahydroxy-5beta-cholestane-24-one [endoplasmic reticulum] + H+ [endoplasmic reticulum] + NADPH [endoplasmic reticulum]
   Genes: RDH10

183. (reversible) (No4)
   1.1067e-06 prot_Q8N4T8 [extracellular] + pmet_HMR_1813_REV [endoplasmic reticulum] -> 3alpha,7alpha,12alpha,25-tetrahydroxy-5beta-cholestane-24-one [endoplasmic reticulum] + H+ [endoplasmic reticulum] + NADPH [endoplasmic reticulum]
   Genes: CBR4

184. (reversible) (No5)
   1.1067e-06 prot_Q13363 [extracellular] + pmet_HMR_1813_REV [endoplasmic reticulum] -> 3alpha,7alpha,12alpha,25-tetrahydroxy-5beta-cholestane-24-one [endoplasmic reticulum] + H+ [endoplasmic reticulum] + NADPH [endoplasmic reticulum]
   Genes: CTBP1

185. (reversible) (No6)
   1.1067e-06 prot_Q8NBN7 [extracellular] + pmet_HMR_1813_REV [endoplasmic reticulum] -> 3alpha,7alpha,12alpha,25-tetrahydroxy-5beta-cholestane-24-one [endoplasmic reticulum] + H+ [endoplasmic reticulum] + NADPH [endoplasmic reticulum]
   Genes: RDH13

186. (reversible) (No7)
   0.00054825 prot_Q9BUT1 [extracellular] + pmet_HMR_1813_REV [endoplasmic reticulum] -> 3alpha,7alpha,12alpha,25-tetrahydroxy-5beta-cholestane-24-one [endoplasmic reticulum] + H+ [endoplasmic reticulum] + NADPH [endoplasmic reticulum]
   Genes: BDH2

187. (reversible) (No8)
   1.1067e-06 prot_Q7Z5J1 [extracellular] + pmet_HMR_1813_REV [endoplasmic reticulum] -> 3alpha,7alpha,12alpha,25-tetrahydroxy-5beta-cholestane-24-one [endoplasmic reticulum] + H+ [endoplasmic reticulum] + NADPH [endoplasmic reticulum]
   Genes: HSD11B1L

188. (reversible) (No9)
   1.1067e-06 prot_Q9NZC7 [extracellular] + pmet_HMR_1813_REV [endoplasmic reticulum] -> 3alpha,7alpha,12alpha,25-tetrahydroxy-5beta-cholestane-24-one [endoplasmic reticulum] + H+ [endoplasmic reticulum] + NADPH [endoplasmic reticulum]
   Genes: WWOX

189. (reversible) (No10)
   0.00018275 prot_Q04828 [extracellular] + pmet_HMR_1813_REV [endoplasmic reticulum] -> 3alpha,7alpha,12alpha,25-tetrahydroxy-5beta-cholestane-24-one [endoplasmic reticulum] + H+ [endoplasmic reticulum] + NADPH [endoplasmic reticulum]
   Genes: AKR1C1

190. (reversible) (No11)
   9.812e-07 prot_P11766 [extracellular] + pmet_HMR_1813_REV [endoplasmic reticulum] -> 3alpha,7alpha,12alpha,25-tetrahydroxy-5beta-cholestane-24-one [endoplasmic reticulum] + H+ [endoplasmic reticulum] + NADPH [endoplasmic reticulum]
   Genes: ADH5

191. (reversible) (No12)
   1.1067e-06 prot_O60218 [extracellular] + pmet_HMR_1813_REV [endoplasmic reticulum] -> 3alpha,7alpha,12alpha,25-tetrahydroxy-5beta-cholestane-24-one [endoplasmic reticulum] + H+ [endoplasmic reticulum] + NADPH [endoplasmic reticulum]
   Genes: AKR1B10

192. (reversible) (No13)
   4.7893e-05 prot_Q8NBQ5 [extracellular] + pmet_HMR_1813_REV [endoplasmic reticulum] -> 3alpha,7alpha,12alpha,25-tetrahydroxy-5beta-cholestane-24-one [endoplasmic reticulum] + H+ [endoplasmic reticulum] + NADPH [endoplasmic reticulum]
   Genes: HSD17B11

193. (reversible) (No14)
   4.7893e-05 prot_Q92506 [extracellular] + pmet_HMR_1813_REV [endoplasmic reticulum] -> 3alpha,7alpha,12alpha,25-tetrahydroxy-5beta-cholestane-24-one [endoplasmic reticulum] + H+ [endoplasmic reticulum] + NADPH [endoplasmic reticulum]
   Genes: HSD17B8

194. (reversible) (No15)
   1.1067e-06 prot_Q9HBH5 [extracellular] + pmet_HMR_1813_REV [endoplasmic reticulum] -> 3alpha,7alpha,12alpha,25-tetrahydroxy-5beta-cholestane-24-one [endoplasmic reticulum] + H+ [endoplasmic reticulum] + NADPH [endoplasmic reticulum]
   Genes: RDH14

195. (No2)
   1.5518e-06 prot_Q9BUP3 [extracellular] + pmet_HMR_1813 [endoplasmic reticulum] -> 5beta-cholestane-3alpha,7alpha,12alpha,24s,25-pentol [endoplasmic reticulum] + NADP+ [endoplasmic reticulum]
   Genes: HTATIP2

196. (No3)
   0.50505 prot_Q8IZV5 [extracellular] + pmet_HMR_1813 [endoplasmic reticulum] -> 5beta-cholestane-3alpha,7alpha,12alpha,24s,25-pentol [endoplasmic reticulum] + NADP+ [endoplasmic reticulum]
   Genes: RDH10

197. (No4)
   1.5518e-06 prot_Q8N4T8 [extracellular] + pmet_HMR_1813 [endoplasmic reticulum] -> 5beta-cholestane-3alpha,7alpha,12alpha,24s,25-pentol [endoplasmic reticulum] + NADP+ [endoplasmic reticulum]
   Genes: CBR4

198. (No5)
   1.5518e-06 prot_Q13363 [extracellular] + pmet_HMR_1813 [endoplasmic reticulum] -> 5beta-cholestane-3alpha,7alpha,12alpha,24s,25-pentol [endoplasmic reticulum] + NADP+ [endoplasmic reticulum]
   Genes: CTBP1

199. (No6)
   1.5518e-06 prot_Q8NBN7 [extracellular] + pmet_HMR_1813 [endoplasmic reticulum] -> 5beta-cholestane-3alpha,7alpha,12alpha,24s,25-pentol [endoplasmic reticulum] + NADP+ [endoplasmic reticulum]
   Genes: RDH13

200. (No7)
   0.00054825 prot_Q9BUT1 [extracellular] + pmet_HMR_1813 [endoplasmic reticulum] -> 5beta-cholestane-3alpha,7alpha,12alpha,24s,25-pentol [endoplasmic reticulum] + NADP+ [endoplasmic reticulum]
   Genes: BDH2

201. (No8)
   1.5518e-06 prot_Q7Z5J1 [extracellular] + pmet_HMR_1813 [endoplasmic reticulum] -> 5beta-cholestane-3alpha,7alpha,12alpha,24s,25-pentol [endoplasmic reticulum] + NADP+ [endoplasmic reticulum]
   Genes: HSD11B1L

202. (No9)
   1.5518e-06 prot_Q9NZC7 [extracellular] + pmet_HMR_1813 [endoplasmic reticulum] -> 5beta-cholestane-3alpha,7alpha,12alpha,24s,25-pentol [endoplasmic reticulum] + NADP+ [endoplasmic reticulum]
   Genes: WWOX

203. (No10)
   0.00019425 prot_Q04828 [extracellular] + pmet_HMR_1813 [endoplasmic reticulum] -> 5beta-cholestane-3alpha,7alpha,12alpha,24s,25-pentol [endoplasmic reticulum] + NADP+ [endoplasmic reticulum]
   Genes: AKR1C1

204. (No11)
   5.7774e-08 prot_P11766 [extracellular] + pmet_HMR_1813 [endoplasmic reticulum] -> 5beta-cholestane-3alpha,7alpha,12alpha,24s,25-pentol [endoplasmic reticulum] + NADP+ [endoplasmic reticulum]
   Genes: ADH5

205. (No12)
   1.5518e-06 prot_O60218 [extracellular] + pmet_HMR_1813 [endoplasmic reticulum] -> 5beta-cholestane-3alpha,7alpha,12alpha,24s,25-pentol [endoplasmic reticulum] + NADP+ [endoplasmic reticulum]
   Genes: AKR1B10

206. (No13)
   4.7893e-05 prot_Q8NBQ5 [extracellular] + pmet_HMR_1813 [endoplasmic reticulum] -> 5beta-cholestane-3alpha,7alpha,12alpha,24s,25-pentol [endoplasmic reticulum] + NADP+ [endoplasmic reticulum]
   Genes: HSD17B11

207. (No14)
   4.7893e-05 prot_Q92506 [extracellular] + pmet_HMR_1813 [endoplasmic reticulum] -> 5beta-cholestane-3alpha,7alpha,12alpha,24s,25-pentol [endoplasmic reticulum] + NADP+ [endoplasmic reticulum]
   Genes: HSD17B8

208. (No15)
   1.5518e-06 prot_Q9HBH5 [extracellular] + pmet_HMR_1813 [endoplasmic reticulum] -> 5beta-cholestane-3alpha,7alpha,12alpha,24s,25-pentol [endoplasmic reticulum] + NADP+ [endoplasmic reticulum]
   Genes: RDH14

209. (arm)
   3alpha,12alpha-dihydroxy-5beta-cholanate + ATP + CoA -> pmet_HMR_1833  (endoplasmic reticulum)
   Genes: SLC27A5 or SLC27A2

210. (No1)
   0.00017815 prot_Q9Y2P5 [extracellular] + pmet_HMR_1833 [endoplasmic reticulum] -> AMP [endoplasmic reticulum] + deoxycholoyl-CoA [endoplasmic reticulum] + PPi [endoplasmic reticulum]
   Genes: SLC27A5

211. (reversible) (arm)
   AMP + deoxycholoyl-CoA + PPi -> pmet_HMR_1833_REV  (endoplasmic reticulum)
   Genes: SLC27A5 or SLC27A2

212. (reversible) (No1)
   0.00017815 prot_Q9Y2P5 [extracellular] + pmet_HMR_1833_REV [endoplasmic reticulum] -> 3alpha,12alpha-dihydroxy-5beta-cholanate [endoplasmic reticulum] + ATP [endoplasmic reticulum] + CoA [endoplasmic reticulum]
   Genes: SLC27A5

213. UDP-Glucuronosyltransferase (UGT) ER (deoxycholic acid) (No1)
   3alpha,12alpha-dihydroxy-5beta-cholanate [endoplasmic reticulum] + UDP-glucuronate [endoplasmic reticulum] + 1.9399e-07 prot_P16662 [extracellular] -> UDP [endoplasmic reticulum] + Deoxycholic acid-24glucuronide, CDA-24G [endoplasmic reticulum]
   Genes: UGT2B7

214. UDP-Glucuronosyltransferase (UGT) ER (deoxycholic acid) (No1)
   3alpha,12alpha-dihydroxy-5beta-cholanate [endoplasmic reticulum] + UDP-glucuronate [endoplasmic reticulum] + 1.9399e-07 prot_P16662 [extracellular] -> UDP [endoplasmic reticulum] + Deoxycholic acid-3glucuronide, CDA-3G [endoplasmic reticulum]
   Genes: UGT2B7

215. (reversible) (No2)
   0.00023148 prot_O14975 [extracellular] + pmet_HMR_1833_REV [endoplasmic reticulum] -> 3alpha,12alpha-dihydroxy-5beta-cholanate [endoplasmic reticulum] + ATP [endoplasmic reticulum] + CoA [endoplasmic reticulum]
   Genes: SLC27A2

216. (No2)
   0.0095785 prot_O14975 [extracellular] + pmet_HMR_1833 [endoplasmic reticulum] -> AMP [endoplasmic reticulum] + deoxycholoyl-CoA [endoplasmic reticulum] + PPi [endoplasmic reticulum]
   Genes: SLC27A2

Subsystem: Bile acid biosynthesis